# Pyrimidine metabolism - Sphingomonas sp. NIBR02145
KEGG pathway spnb00240
Organism: Sphingomonas sp. NIBR02145 (Prokaryotes > Bacteria > Alphaproteobacteria > Sphingomonas)
Genes are placed on KEGG's reference pathway by orthology. The organism may not use every step.
Only part of this genome's gene assignments is listed here.
Class: Metabolism > Nucleotide metabolism

Pyrimidine deoxyribonucleotide biosynthesis, UDP => dTTP (module M00938, complete in this genome):
(1) UDP => dUDP. Reaction R02018.
(2) dUDP <=> dUTP. ATP + dUDP <=> ADP + dUTP (R02331, EC 2.7.4.6). Catalysed by nucleoside-diphosphate kinase: ndk (O3305_03825).
(3) dUTP => dUMP. dUTP + H2O <=> dUMP + Diphosphate (R02100, EC 3.6.1.23). Catalysed by dUTP diphosphatase: dut (O3305_23070).
(4) dUMP => dTMP. Reaction R02101 or R06613.
(5) dTMP => dTDP. Reaction R02094.
(6) dTDP <=> dTTP. ATP + dTDP <=> ADP + dTTP (R02093, EC 2.7.4.6). Catalysed by nucleoside-diphosphate kinase: ndk.

Pyrimidine degradation, uracil => 3-hydroxypropanoate (module M00939, partly present):
(1) Uracil => (Z)-3-Ureidoacrylate peracid. Uracil + Reduced FMN + Oxygen <=> (Z)-3-Ureidoacrylate peracid + FMN (R09936, EC 1.14.99.46). Catalysed by pyrimidine oxygenase: rutA (O3305_16065).
(2) (Z)-3-Ureidoacrylate peracid => (Z)-3-Peroxyaminoacrylate. (Z)-3-Ureidoacrylate peracid + H2O <=> (Z)-3-Peroxyaminoacrylate + Carbamate (R09947, EC 3.5.1.110). Catalysed by ureidoacrylate peracid hydrolase: rutB (O3305_16050).
(3) (Z)-3-Peroxyaminoacrylate <=> Aminoacrylate (R09982). Catalysed by aminoacrylate peracid reductase: rutC (O3305_16055).
(4) Aminoacrylate => 3-Oxopropanoate. Aminoacrylate + H2O <=> 3-Oxopropanoate + Ammonia (R09983, EC 3.5.1.-). Catalysed by aminoacrylate hydrolase: rutD (O3305_16060).
(5) 3-Oxopropanoate => 3-Hydroxypropanoate. Reaction R09289.

Pyrimidine ribonucleotide biosynthesis, UMP => UDP/UTP,CDP/CTP (module M00052, partly present):
(1) UMP <=> UDP. ATP + UMP <=> ADP + UDP (R00158, EC 2.7.4.22). Catalysed by uridylate kinase: pyrH (O3305_05195).
(2) UDP <=> UTP. ATP + UDP <=> ADP + UTP (R00156, EC 2.7.4.6). Catalysed by nucleoside-diphosphate kinase: ndk.
(3) UTP => CTP. Reaction R00571 or R00573.
(4) CTP <=> CDP. ATP + CDP <=> ADP + CTP (R00570, EC 2.7.4.6). Catalysed by nucleoside-diphosphate kinase: ndk.

Further reactions:
L-Glutamine => Carbamoyl phosphate. 2 ATP + L-Glutamine + HCO3- + H2O <=> 2 ADP + Orthophosphate + L-Glutamate + Carbamoyl phosphate (R00575, EC 6.3.5.5). Catalysed by carbamoyl-phosphate synthase large subunit: carB (O3305_04280); carbamoyl-phosphate synthase small subunit: carA (O3305_04270).
N-Carbamoyl-L-aspartate <=> (S)-Dihydroorotate. (S)-Dihydroorotate + H2O <=> N-Carbamoyl-L-aspartate (R01993, EC 3.5.2.3). Catalysed by dihydroorotase: O3305_01125.
Orotate + 5-Phospho-alpha-D-ribose 1-diphosphate <=> Orotidine 5'-phosphate. Orotidine 5'-phosphate + Diphosphate <=> Orotate + 5-Phospho-alpha-D-ribose 1-diphosphate (R01870, EC 2.4.2.10). Catalysed by orotate phosphoribosyltransferase: pyrE (O3305_13980).
Orotidine 5'-phosphate => UMP. Orotidine 5'-phosphate <=> UMP + CO2 (R00965, EC 4.1.1.23). Catalysed by orotidine-5'-phosphate decarboxylase: pyrF (O3305_04850).
dTTP => dTMP. dTTP + H2O <=> dTMP + Diphosphate (R11323, EC 3.6.1.9). Catalysed by nucleoside triphosphate diphosphatase: mazG (O3305_05050).
Ureidoacrylate => Aminoacrylate + Carbamate. Ureidoacrylate + H2O <=> Aminoacrylate + Carbamate (R09980, EC 3.5.1.110). Catalysed by ureidoacrylate peracid hydrolase: rutB.
UTP => UMP. UTP + H2O <=> UMP + Diphosphate (R00662, EC 3.6.1.9). Catalysed by nucleoside triphosphate diphosphatase: mazG.
CTP => CMP. CTP + H2O <=> CMP + Diphosphate (R00515, EC 3.6.1.9). Catalysed by nucleoside triphosphate diphosphatase: mazG.
dCDP <=> dCTP. ATP + dCDP <=> ADP + dCTP (R02326, EC 2.7.4.6). Catalysed by nucleoside-diphosphate kinase: ndk.
2'-Deoxy-5-hydroxymethylcytidine-5'-diphosphate => 2'-Deoxy-5-hydroxymethylcytidine-5'-triphosphate. 2'-Deoxy-5-hydroxymethylcytidine-5'-diphosphate + ATP <=> 2'-Deoxy-5-hydroxymethylcytidine-5'-triphosphate + ADP (R00139, EC 2.7.4.6). Catalysed by nucleoside-diphosphate kinase: ndk.
dCTP => dUTP. dCTP + H2O <=> dUTP + Ammonia (R02325, EC 3.5.4.13). Catalysed by dCTP deaminase: dcd (O3305_05820).

Modules complete in this genome:
Pyrimidine deoxyribonucleotide biosynthesis, UDP => dTTP (M00938)
